One subsystem of Aliivibrio_sp_A26_bc70_testmultiplegenomes (TheMEMOLab/SalmonMicrobialGenomeAtlas_SMGA), a genome-scale metabolic model of an organism or community that the file does not name: 12 reactions and 8 genes.
The model file names no subsystems; reactions are grouped by the subsystem or pathway that their identifiers have in BiGG, VMH, KEGG or MetaCyc, so a group may be only a fragment of its pathway.

reaction | equation | compartment | EC | gene rule | PMID
R04336 | l2a6o -> H2O + H+ + 2,3,4,5-Tetrahydrodipicolinate | cytosol | 3.5.99.- | unknown gene | -
2 3 4 5 Tetrahydrodipicolinate NADP plus oxidoreductase | NADP+ + 2,3,4,5-Tetrahydrodipicolinate <-> H+ + NADPH + 2,3-Dihydrodipicolinate | cytosol | 1.3.1.26 | Aliivibrio_sp._A26_bc70__testmultiplegenomes.RAST.CDS.2415 | -
2 3 4 5 tetrahydrodipicolinate NAD plus 4 oxidoreductase | H2O + NAD+ + 2,3,4,5-Tetrahydrodipicolinate <-> H+ + NADH + 2,3-Dihydrodipicolinate | cytosol | 1.17.1.8 | Aliivibrio_sp._A26_bc70__testmultiplegenomes.RAST.CDS.2415 | -
2 3 4 5 tetrahydrodipicolinate NADP plus 4 oxidoreductase | H2O + NADP+ + 2,3,4,5-Tetrahydrodipicolinate <-> H+ + NADPH + 2,3-Dihydrodipicolinate | cytosol | - | Aliivibrio_sp._A26_bc70__testmultiplegenomes.RAST.CDS.2415 | -
L aspartate 4 semialdehyde hydro lyase adding pyruvate and cyclizing 2S 4S 4 hydroxy 2 3 4 5 tetrahydrodipicolinate forming | Pyruvate + L-Aspartate 4-semialdehyde <-> H2O + H+ + 2,3-Dihydrodipicolinate | cytosol | 4.3.3.7 | Aliivibrio_sp._A26_bc70__testmultiplegenomes.RAST.CDS.761 | -
Succinyl CoA 2 3 4 5 tetrahydropyridine 2 6 dicarboxylate N succinyltransferase | H2O + Succinyl-CoA + 2,3,4,5-Tetrahydrodipicolinate -> CoA + N-Succinyl-2-L-amino-6-oxoheptanedioate | cytosol | 2.3.1.117 | Aliivibrio_sp._A26_bc70__testmultiplegenomes.RAST.CDS.2304 | -
N Succinyl L 2 6 diaminoheptanedioate 2 oxoglutarate amino transferase | L-Glutamate + N-Succinyl-2-L-amino-6-oxoheptanedioate -> 2-Oxoglutarate + N-Succinyl-LL-2,6-diaminoheptanedioate | cytosol | 2.6.1.17 | unknown gene | -
N Succinyl LL 2 6 diaminoheptanedioate amidohydrolase | H2O + N-Succinyl-LL-2,6-diaminoheptanedioate <-> Succinate + LL-2,6-Diaminoheptanedioate | cytosol | 3.5.1.18 | Aliivibrio_sp._A26_bc70__testmultiplegenomes.RAST.CDS.765 | -
LL 2 6 Diaminoheptanedioate 2 epimerase | LL-2,6-Diaminoheptanedioate <-> 26dap_M | cytosol | 5.1.1.7 | Aliivibrio_sp._A26_bc70__testmultiplegenomes.RAST.CDS.200 | -
meso 2 6 diaminoheptanedioate carboxy lyase L lysine forming | H+ + 26dap_M -> CO2 + L-Lysine | cytosol | 4.1.1.20 | Aliivibrio_sp._A26_bc70__testmultiplegenomes.RAST.CDS.199 | -
UDP N acetylmuramoyl L alanyl D glutamate L meso 2 6 diaminoheptanedioate gamma ligase ADP forming | ATP + 26dap_M + UDP-N-acetylmuramoyl-L-alanyl-D-glutamate -> H+ + ADP + Phosphate + UDP-N-acetylmuramoyl-L-alanyl-D-gamma-glutamyl-meso-2,6-diaminopimelate | cytosol | 6.3.2.13 | Aliivibrio_sp._A26_bc70__testmultiplegenomes.RAST.CDS.2506 | -
UDP N acetylmuramoyl L alanyl D glutamyl meso 2 6 diaminoheptanedioate D alanyl D alanine ligaseADP forming | ATP + D-Alanyl-D-alanine + UDP-N-acetylmuramoyl-L-alanyl-D-gamma-glutamyl-meso-2,6-diaminopimelate -> H+ + ADP + Phosphate + UDP-N-acetylmuramoyl-L-alanyl-D-glutamyl-meso-2,6-diaminopimeloyl-D-alanyl-D-alanine | cytosol | 6.3.2.10, 6.3.2.15 | Aliivibrio_sp._A26_bc70__testmultiplegenomes.RAST.CDS.2505 | -

Subsystem: Lysine biosynthesis